A KEGG organism pathway
Organism: Legionella pneumophila subsp. pneumophila Thunder Bay (Prokaryotes > Bacteria > other Gammaproteobacteria > Legionella)
Derived from the reference map by orthology, which does not show that the pathway is active here.

Genes:
  rpsA (LP6_1402): 30S ribosomal protein S1 [K02945]
  rpsB (LP6_1691): 30S ribosomal protein S2 [K02967]
  rpsC (LP6_0327): 30S ribosomal protein S3 [K02982]
  rpsD (LP6_0345): 30S ribosomal protein S4 [K02986]
  rpsE (LP6_0338): 30S ribosomal protein S5 [K02988]
  rpsF (LP6_1570): 30S ribosomal protein S6 [K02990]
  rpsG (LP6_0317): 30S ribosomal protein S7 [K02992]
  rpsH (LP6_0335): 30S ribosomal protein S8 [K02994]
  rpsI (LP6_2739): small subunit ribosomal protein S9 [K02996]
  rpsJ (LP6_0320): 30S ribosomal protein S10 [K02946]
  rpsK (LP6_0344): 30S ribosomal protein S11 [K02948]
  rpsL (LP6_0316): 30S ribosomal protein S12 [K02950]
  rpsM (LP6_0343): 30S ribosomal protein S13 [K02952]
  rpsN (LP6_0334): small subunit ribosomal protein S14 [K02954]
  rpsO (LP6_2798): small subunit ribosomal protein S15 [K02956]
  rpsP (LP6_0391): 30S ribosomal protein S16 [K02959]
  rpsQ (LP6_0330): 30S ribosomal protein S17 [K02961]
  rpsR (LP6_1569): 30S ribosomal protein S18 [K02963]
  rpsS (LP6_0325): 30S ribosomal protein S19 [K02965]
  rpsT (LP6_2667): 30S ribosomal protein S20 [K02968]
  rpsU (LP6_2387): 30S ribosomal protein S21 [K02970]
  rplA (LP6_0311): 50S ribosomal protein L1 [K02863]
  rplB (LP6_0324): large subunit ribosomal protein L2 [K02886]
  rplC (LP6_0321): 50S ribosomal protein L3 [K02906]
  rplD (LP6_0322): 50S ribosomal protein L4 [K02926]
  rplE (LP6_0333): 50S ribosomal protein L5 [K02931]
  rplF (LP6_0336): large subunit ribosomal protein L6 [K02933]
  rplL (LP6_0313): 50S ribosomal protein L7/L12 [K02935]
  rplI (LP6_1567): 50S ribosomal protein L9 [K02939]
  rplJ (LP6_0312): 50S ribosomal protein L10 [K02864]
  rplK (LP6_0310): 50S ribosomal protein L11 [K02867]
  rplM (LP6_2740): 50S ribosomal protein L13 [K02871]
  rplN (LP6_0331): 50S ribosomal protein L14 [K02874]
  rplO (LP6_0340): 50S ribosomal protein L15 [K02876]
  rplP (LP6_0328): large subunit ribosomal protein L16 [K02878]
  rplQ (LP6_0347): 50S ribosomal protein L17 [K02879]
  rplR (LP6_0337): 50S ribosomal protein L18 [K02881]
  rplS (LP6_0388): large subunit ribosomal protein L19 [K02884]
  rplT (LP6_2745): 50S ribosomal protein L20 [K02887]
  rplU (LP6_2682): large subunit ribosomal protein L21 [K02888]
  rplV (LP6_0326): 50S ribosomal protein L22 [K02890]
  rplW (LP6_0323): 50S ribosomal protein L23 [K02892]
  rplX (LP6_0332): 50S ribosomal protein L24 [K02895]
  LP6_2683: large subunit ribosomal protein L25 [K02897]
  rpmA (LP6_2681): 50S ribosomal protein L27 [K02899]
  rpmB (LP6_0470): 50S ribosomal protein L28 [K02902]
  rpmC (LP6_0329): 50S ribosomal protein L29 [K02904]
  rpmD (LP6_0339): 50S ribosomal protein L30 [K02907]
  rpmE (LP6_0633): 50S ribosomal protein L31 [K02909]
  rpmF (LP6_1372): 50S ribosomal protein L32 [K02911]
  rpmG (LP6_0469): 50S ribosomal protein L33 [K02913]
  rpmH (LP6_3043): 50S ribosomal protein L34 [K02914]
  rpmI (LP6_2746): 50S ribosomal protein L35 [K02916]
  rpmJ (LP6_0342): 50S ribosomal protein L36 [K02919]
  LP6_2782: 16S ribosomal RNA [K01977]
  LP6_0305: 16S ribosomal RNA [K01977]
  LP6_0557: 23S ribosomal RNA [K01980]
  LP6_2780: 23S ribosomal RNA [K01980]
  LP6_0558: 5S ribosomal RNA [K01985]
  LP6_2779: 5S ribosomal RNA [K01985]

Name of this pathway: Ribosome - Legionella pneumophila subsp. pneumophila Thunder Bay
KEGG pathway lpm03010
Class: Genetic Information Processing > Translation
